Cardiolipin Biosynthesis CL(12:0/i-14:0/a-15:0/i-16:0) (SMP0193698)

Organism: Homo sapiens
Category: Metabolite Pathway / Metabolic

Summary:
Cardiolipin (CL) is an important component of the inner mitochondrial membrane where it constitutes about 20% of the total lipid composition. It is essential for the optimal function of numerous enzymes that are involved in mitochondrial energy metabolism (Wikipedia). Cardiolipin biosynthesis occurs mainly in the mitochondria, but there also exists an alternative synthesis route for CDP-diacylglycerol that takes place in the endoplasmic reticulum. This second route may supplement this pathway. All membrane-localized enzymes are coloured dark green in the image. First, dihydroxyacetone phosphate (or glycerone phosphate) from glycolysis is used by the cytosolic enzyme glycerol-3-phosphate dehydrogenase [NAD(+)] to synthesize sn-glycerol 3-phosphate. Second, the mitochondrial outer membrane enzyme glycerol-3-phosphate acyltransferase esterifies an acyl-group to the sn-1 position of sn-glycerol 3-phosphate to form 1-acyl-sn-glycerol 3-phosphate (lysophosphatidic acid or LPA). Third, the enzyme 1-acyl-sn-glycerol-3-phosphate acyltransferase converts LPA into phosphatidic acid (PA or 1,2-diacyl-sn-glycerol 3-phosphate) by esterifying an acyl-group to the sn-2 position of the glycerol backbone. PA is then transferred to the inner mitochondrial membrane to continue cardiolipin synthesis. Fourth, magnesium-dependent phosphatidate cytidylyltransferase catalyzes the conversion of PA into CDP-diacylglycerol. Fifth, CDP-diacylglycerol--glycerol-3-phosphate 3-phosphatidyltransferase synthesizes phosphatidylglycerophosphate (PGP). Sixth, phosphatidylglycerophosphatase and protein-tyrosine phosphatase dephosphorylates PGP to form phosphatidylglycerol (PG). Last, cardiolipin synthase catalyzes the synthesis of cardiolipin by transferring a phosphatidyl group from a second CDP-diacylglycerol to PG. It requires a divalent metal cation cofactor.

Reactions among these elements:
1. Dihydroxyacetone phosphate + NADH => Glycerol 3-phosphate + NAD; catalyst: Glycerol-3-phosphate dehydrogenase [NAD(+)], cytoplasmic (GPD1)
2. Lauroyl-CoA + Glycerol 3-phosphate => Coenzyme A + LysoPA(12:0/0:0); catalyst: Glycerol-3-phosphate acyltransferase (GPAM), glycerol-3-phosphate acyltransferase

Proteins:
Glycerol-3-phosphate dehydrogenase [NAD(+)], cytoplasmic (GPD1, P21695); 1-Acyl-sn-glycerol-3-phosphate acyltransferase epsilon (AGPAT5, Q9NUQ2); Phosphatidate cytidylyltransferase 2 (CDS2, O95674); CDP-diacylglycerol--glycerol-3-phosphate 3-phosphatidyltransferase, mitochondrial (PGS1, Q32NB8); Phosphatidylglycerophosphatase and protein-tyrosine phosphatase 1 (PTPMT1, Q8WUK0); Cardiolipin synthase (CRLS1, Q9UJA2); Glycerol-3-phosphate acyltransferase

Genes in the diagram:
GPAM

Metabolites:
CDP-DG(a-15:0/i-16:0); Coenzyme A; Cytidine monophosphate; Cytidine triphosphate; Dihydroxyacetone phosphate; Glycerol 3-phosphate; Hydrogen Ion; Isotetradecanoyl-CoA; Lauroyl-CoA; LysoPA(12:0/0:0); NAD; NADH; PG(16:0/16:0); Phosphate; Pyrophosphate; Water

References:
PMID 16678169, PMID 21173190, PMID 22409430, PMID 18238778, PMID 16460752, PMID 24549054, PMID 7772607, PMID 14702039, PMID 17974005